Pathway: Microbial metabolism in diverse environments - Rickettsia prowazekii Rp22
KEGG pathway rpq01120
Organism: Rickettsia prowazekii Rp22 (Prokaryotes > Bacteria > Alphaproteobacteria > Rickettsia)
Projected from a reference pathway through KEGG orthologs, so not all of it need apply to this organism.
Class: Pathway map

Phosphate acetyltransferase-acetate kinase pathway, acetyl-CoA => acetate (module M00579, complete in this genome)
1) Acetyl-CoA <=> Acetyl phosphate. Acetyl-CoA + Orthophosphate <=> CoA + Acetyl phosphate (R00230, EC 2.3.1.8). Catalysed by phosphate acetyltransferase: pta (rpr22_CDS103).
2) Acetyl phosphate <=> Acetate. ATP + Acetate <=> ADP + Acetyl phosphate (R00315, EC 2.7.2.1). Catalysed by acetate kinase: ackA (rpr22_CDS104).

CAM (Crassulacean acid metabolism), light (module M00169, complete in this genome)
1) (S)-Malate <=> Pyruvate + CO2. (S)-Malate + NADP+ <=> Pyruvate + CO2 + NADPH + H+ (R00216, EC 1.1.1.40). Catalysed by malate dehydrogenase (oxaloacetate-decarboxylating)(NADP+): tme (rpr22_CDS365).
2) Pyruvate <=> Phosphoenolpyruvate. ATP + Pyruvate + Orthophosphate <=> AMP + Phosphoenolpyruvate + Diphosphate (R00206, EC 2.7.9.1). Catalysed by pyruvate, orthophosphate dikinase: ppdK (rpr22_CDS478).

Reductive citrate cycle (Arnon-Buchanan cycle) (module M00173, partly present)
1) Acetyl-CoA <=> Pyruvate. Reaction R01196 or R10866. No gene is listed for this step.
2) Pyruvate <=> Phosphoenolpyruvate. Reaction R00206 (ppdK), as in step 2 of module M00169.
3) Phosphoenolpyruvate <=> Oxaloacetate. Reaction R00345. No gene is listed for this step.
4) Oxaloacetate <=> (S)-Malate. (S)-Malate + NAD+ <=> Oxaloacetate + NADH + H+ (R00342, EC 1.1.1.37). Catalysed by malate dehydrogenase: mdh (rpr22_CDS368).
5) (S)-Malate <=> Fumarate. (S)-Malate <=> Fumarate + H2O (R01082, EC 4.2.1.2). Catalysed by fumarate hydratase, class II: fumC (rpr22_CDS642).
6) Fumarate <=> Succinate. Quinone + Succinate <=> Hydroquinone + Fumarate (R02164, EC 1.3.5.1). Catalysed by succinate dehydrogenase flavoprotein subunit: sdhA (rpr22_CDS122); succinate dehydrogenase iron-sulfur subunit: sdhB (rpr22_CDS042); succinate dehydrogenase cytochrome b subunit: sdhC (rpr22_CDS120); succinate dehydrogenase membrane anchor subunit: sdhD (rpr22_CDS121).
7) Succinate <=> Succinyl-CoA. ATP + Succinate + CoA <=> ADP + Orthophosphate + Succinyl-CoA (R00405, EC 6.2.1.5). Catalysed by succinyl-CoA synthetase alpha subunit: sucD (rpr22_CDS422); succinyl-CoA synthetase beta subunit: sucC (rpr22_CDS423).
8) Succinyl-CoA <=> 2-Oxoglutarate. Reaction R01197. No gene is listed for this step.
9) 2-Oxoglutarate <=> Isocitrate. Isocitrate + NADP+ <=> 2-Oxoglutarate + CO2 + NADPH + H+ (R00267, EC 1.1.1.42). Catalysed by isocitrate dehydrogenase: icd (rpr22_CDS259).
10) Isocitrate <=> cis-Aconitate. Isocitrate <=> cis-Aconitate + H2O (R01900, EC 4.2.1.3). Catalysed by aconitate hydratase: acnA (rpr22_CDS780).
11) cis-Aconitate <=> Citrate. Citrate <=> cis-Aconitate + H2O (R01325, EC 4.2.1.3). Catalysed by aconitate hydratase: acnA.
12) Citrate <=> (3S)-Citryl-CoA. Reaction R01322. No gene is listed for this step.
13) (3S)-Citryl-CoA <=> Oxaloacetate + Acetyl-CoA. Reaction R00354. No gene is listed for this step.

Further reactions
* 3-Hydroxypropionyl-CoA <=> Propenoyl-CoA. 3-Hydroxypropionyl-CoA <=> Propenoyl-CoA + H2O (R03045, EC 4.2.1.17). Catalysed by 3-hydroxyacyl-CoA dehydrogenase / enoyl-CoA hydratase / 3-hydroxybutyryl-CoA epimerase: fadB (rpr22_CDS537).
* Propanoyl-CoA <=> (S)-Methylmalonyl-CoA. ATP + Propanoyl-CoA + HCO3- <=> ADP + Orthophosphate + (S)-Methylmalonyl-CoA (R01859, EC 6.4.1.3). Catalysed by propionyl-CoA carboxylase alpha subunit: accC (rpr22_CDS596); propionyl-CoA carboxylase beta subunit: pccB (rpr22_CDS597).
* Crotonoyl-CoA <=> (S)-3-Hydroxybutanoyl-CoA. (S)-3-Hydroxybutanoyl-CoA <=> Crotonoyl-CoA + H2O (R03026, EC 4.2.1.17). Catalysed by 3-hydroxyacyl-CoA dehydrogenase / enoyl-CoA hydratase / 3-hydroxybutyryl-CoA epimerase: fadB.
* (S)-3-Hydroxybutanoyl-CoA <=> Acetoacetyl-CoA. (S)-3-Hydroxybutanoyl-CoA + NAD+ <=> Acetoacetyl-CoA + NADH + H+ (R01975, EC 1.1.1.35). Catalysed by 3-hydroxyacyl-CoA dehydrogenase / enoyl-CoA hydratase / 3-hydroxybutyryl-CoA epimerase: fadB.
* Acetoacetyl-CoA <=> Acetyl-CoA. 2 Acetyl-CoA <=> CoA + Acetoacetyl-CoA (R00238, EC 2.3.1.9). Catalysed by acetyl-CoA C-acetyltransferase: paaJ (rpr22_CDS717).
* Acetoacetyl-CoA <=> (R)-3-Hydroxybutanoyl-CoA. (R)-3-Hydroxybutanoyl-CoA + NADP+ <=> Acetoacetyl-CoA + NADPH + H+ (R01977, EC 1.1.1.36). Catalysed by acetoacetyl-CoA reductase: phbB (rpr22_CDS033).
* Oxaloacetate + Acetyl-CoA <=> Citrate. Citrate + CoA <=> Acetyl-CoA + H2O + Oxaloacetate (R00351, EC 2.3.3.1). Catalysed by citrate synthase: gltA (rpr22_CDS824).
* Isocitrate <=> Oxalosuccinate. Isocitrate + NADP+ <=> Oxalosuccinate + NADPH + H+ (R01899, EC 1.1.1.42). Catalysed by isocitrate dehydrogenase: icd.
* Oxalosuccinate <=> 2-Oxoglutarate. Oxalosuccinate <=> 2-Oxoglutarate + CO2 (R00268, EC 1.1.1.42). Catalysed by isocitrate dehydrogenase: icd.
* D-Ribose 5-phosphate <=> D-Ribulose 5-phosphate (R01056, EC 5.3.1.6). Catalysed by ribose 5-phosphate isomerase B: lacA (rpr22_CDS293).
* Glycine <=> L-Serine. 5,10-Methylenetetrahydrofolate + Glycine + H2O <=> Tetrahydrofolate + L-Serine (R00945, EC 2.1.2.1). Catalysed by glycine hydroxymethyltransferase: glyA (rpr22_CDS723).
* 5-Carboxy-2-pentenoyl-CoA <=> (3S)-3-Hydroxyadipyl-CoA. 5-Carboxy-2-pentenoyl-CoA + H2O <=> (3S)-3-Hydroxyadipyl-CoA (R06942, EC 4.2.1.17). Catalysed by 3-hydroxyacyl-CoA dehydrogenase / enoyl-CoA hydratase / 3-hydroxybutyryl-CoA epimerase: fadB.
* (3S)-3-Hydroxyadipyl-CoA <=> 3-Oxoadipyl-CoA. (3S)-3-Hydroxyadipyl-CoA + NAD+ <=> 3-Oxoadipyl-CoA + NADH + H+ (R06941, EC 1.1.1.35). Catalysed by 3-hydroxyacyl-CoA dehydrogenase / enoyl-CoA hydratase / 3-hydroxybutyryl-CoA epimerase: fadB.
* 10-Formyltetrahydrofolate <=> 5,10-Methenyltetrahydrofolate. 5,10-Methenyltetrahydrofolate + H2O <=> 10-Formyltetrahydrofolate + H+ (R01655, EC 3.5.4.9). Catalysed by methylenetetrahydrofolate dehydrogenase (NADP+) / methenyltetrahydrofolate cyclohydrolase: folD (rpr22_CDS499).
* 5,10-Methenyltetrahydrofolate <=> 5,10-Methylenetetrahydrofolate. 5,10-Methylenetetrahydrofolate + NADP+ <=> 5,10-Methenyltetrahydrofolate + NADPH (R01220, EC 1.5.1.5). Catalysed by methylenetetrahydrofolate dehydrogenase (NADP+) / methenyltetrahydrofolate cyclohydrolase: folD.
* (2R)-3-Sulfolactate <=> 3-Sulfopyruvate. (2R)-3-Sulfolactate + NAD+ <=> 3-Sulfopyruvate + NADH + H+ (R07136, EC 1.1.1.37). Catalysed by malate dehydrogenase: mdh.
* L-Aspartate <=> 4-Phospho-L-aspartate. ATP + L-Aspartate <=> ADP + 4-Phospho-L-aspartate (R00480, EC 2.7.2.4). Catalysed by aspartate kinase: lysC (rpr22_CDS734).
* 4-Phospho-L-aspartate <=> L-Aspartate 4-semialdehyde. L-Aspartate 4-semialdehyde + Orthophosphate + NADP+ <=> 4-Phospho-L-aspartate + NADPH + H+ (R02291, EC 1.2.1.11). Catalysed by aspartate-semialdehyde dehydrogenase: asd (rpr22_CDS310).
* (Z)-But-2-ene-1,2,3-tricarboxylate <=> (2S,3R)-3-Hydroxybutane-1,2,3-tricarboxylate. (2S,3R)-3-Hydroxybutane-1,2,3-tricarboxylate <=> (Z)-But-2-ene-1,2,3-tricarboxylate + H2O (R04425, EC 4.2.1.99). Catalysed by aconitate hydratase A / 2-methylisocitrate dehydratase: acnA.
* Pyruvate <=> Acetyl-CoA. Pyruvate + CoA + NAD+ <=> Acetyl-CoA + CO2 + NADH + H+ (R00209, EC 1.2.1.104). Catalysed by pyruvate dehydrogenase E1 component subunit alpha: pdhA (rpr22_CDS255); pyruvate dehydrogenase E1 component subunit beta: pdhB (rpr22_CDS256); dihydrolipoyl dehydrogenase: lpdA2 (rpr22_CDS450), lpdA1 (rpr22_CDS786); pyruvate dehydrogenase E2 component (dihydrolipoyllysine-residue acetyltransferase): pdhC (rpr22_CDS511).
* L-Glutamate <=> 2-Oxoglutarate. L-Glutamate + NAD+ + H2O <=> 2-Oxoglutarate + Ammonia + NADH + H+ (R00243, EC 1.4.1.2). Catalysed by glutamate dehydrogenase: rpr22_CDS741.
* 2-Oxoglutarate <=> Succinyl-CoA. 2-Oxoglutarate + CoA + NAD+ <=> Succinyl-CoA + CO2 + NADH + H+ (R08549, EC 1.2.1.105). Catalysed by 2-oxoglutarate dehydrogenase E1 component: sucA (rpr22_CDS172); dihydrolipoyl dehydrogenase: lpdA2, lpdA1; 2-oxoglutarate dehydrogenase E2 component (dihydrolipoamide succinyltransferase): sucB (rpr22_CDS171).
* L-Glutamate <=> L-Glutamyl-tRNA(Glu). tRNA(Glu) + L-Glutamate + ATP <=> L-Glutamyl-tRNA(Glu) + Diphosphate + AMP (R05578, EC 6.1.1.17). Catalysed by glutamyl-tRNA synthetase: gltX1 (rpr22_CDS319), gltX2 (rpr22_CDS602).
* 5-Aminolevulinate <=> Porphobilinogen. 2 5-Aminolevulinate <=> Porphobilinogen + 2 H2O (R00036, EC 4.2.1.24). Catalysed by porphobilinogen synthase: hemB (rpr22_CDS521).
* Porphobilinogen <=> Hydroxymethylbilane. 4 Porphobilinogen + H2O <=> Hydroxymethylbilane + 4 Ammonia (R00084, EC 2.5.1.61). Catalysed by hydroxymethylbilane synthase: hemC (rpr22_CDS456).
* L-Serine <=> 5,10-Methylenetetrahydromethanopterin. L-Serine + 5,6,7,8-Tetrahydromethanopterin <=> 5,10-Methylenetetrahydromethanopterin + Glycine + H2O (R09099, EC 2.1.2.1). Catalysed by glycine hydroxymethyltransferase: glyA.
* 4-Hydroxybenzoate <=> Phenol. 4-Hydroxybenzoate <=> Phenol + CO2 (R01238, EC 4.1.1.61). Catalysed by flavin prenyltransferase: ubiX (rpr22_CDS523).
* 3,4-Dihydroxybenzoate <=> 3-Carboxy-cis,cis-muconate. 3,4-Dihydroxybenzoate + Oxygen <=> 3-Carboxy-cis,cis-muconate (R01631, EC 1.13.11.3). Catalysed by protocatechuate 3,4-dioxygenase, beta subunit: rpr22_CDS386.
* L-Aspartate 4-semialdehyde <=> (2S,4S)-4-Hydroxy-2,3,4,5-tetrahydrodipicolinate. L-Aspartate 4-semialdehyde + Pyruvate <=> (2S,4S)-4-Hydroxy-2,3,4,5-tetrahydrodipicolinate + H2O (R10147, EC 4.3.3.7). Catalysed by 4-hydroxy-tetrahydrodipicolinate synthase: dapA (rpr22_CDS419).
* 3-Hydroxypimeloyl-CoA <=> 3-Oxopimeloyl-CoA. 3-Hydroxypimeloyl-CoA + NAD+ <=> 3-Oxopimeloyl-CoA + NADH + H+ (R05305, EC 1.1.1.35). Catalysed by 3-hydroxyacyl-CoA dehydrogenase / enoyl-CoA hydratase / 3-hydroxybutyryl-CoA epimerase: fadB.
* Ammonia <=> L-Glutamine. ATP + L-Glutamate + Ammonia <=> ADP + Orthophosphate + L-Glutamine (R00253, EC 6.3.1.2). Catalysed by glutamine synthetase: glnA (rpr22_CDS480).
* 3'-Phosphoadenylyl sulfate <=> Adenylyl sulfate. 3'-Phosphoadenylyl sulfate + H2O <=> Adenylyl sulfate + Orthophosphate (R00508, EC 3.1.3.7). Catalysed by 3'(2'), 5'-bisphosphate nucleotidase: cysQ (rpr22_CDS291).
* UDP-glucose <=> UDP-glucuronate. UDP-glucose + H2O + 2 NAD+ <=> UDP-glucuronate + 2 NADH + 2 H+ (R00286, EC 1.1.1.22). Catalysed by UDPglucose 6-dehydrogenase: udg (rpr22_CDS761).
* N-Succinyl-LL-2,6-diaminoheptanedioate <=> LL-2,6-Diaminoheptanedioate. N-Succinyl-LL-2,6-diaminoheptanedioate + H2O <=> Succinate + LL-2,6-Diaminoheptanedioate (R02734, EC 3.5.1.18). Catalysed by succinyl-diaminopimelate desuccinylase: dapE (rpr22_CDS853).
* LL-2,6-Diaminoheptanedioate <=> meso-2,6-Diaminoheptanedioate (R02735, EC 5.1.1.7). Catalysed by diaminopimelate epimerase: dapF (rpr22_CDS405).
* D-Allose 6-phosphate <=> D-Allulose 6-phosphate (R09030, EC 5.3.1.6). Catalysed by ribose 5-phosphate isomerase B: lacA.
* (2E)-5-Methylhexa-2,4-dienoyl-CoA <=> 3-Hydroxy-5-methylhex-4-enoyl-CoA. (2E)-5-Methylhexa-2,4-dienoyl-CoA + H2O <=> 3-Hydroxy-5-methylhex-4-enoyl-CoA (R08093, EC 4.2.1.17). Catalysed by 3-hydroxyacyl-CoA dehydrogenase / enoyl-CoA hydratase / 3-hydroxybutyryl-CoA epimerase: fadB.
* 3-Hydroxy-5-methylhex-4-enoyl-CoA <=> 5-Methyl-3-oxo-4-hexenoyl-CoA. 3-Hydroxy-5-methylhex-4-enoyl-CoA + NAD+ <=> 5-Methyl-3-oxo-4-hexenoyl-CoA + NADH + H+ (R08094, EC 1.1.1.35). Catalysed by 3-hydroxyacyl-CoA dehydrogenase / enoyl-CoA hydratase / 3-hydroxybutyryl-CoA epimerase: fadB.
* 2,3,4,5-Tetrahydrodipicolinate <=> (2S,4S)-4-Hydroxy-2,3,4,5-tetrahydrodipicolinate. 2,3,4,5-Tetrahydrodipicolinate + NAD+ + H2O <=> (2S,4S)-4-Hydroxy-2,3,4,5-tetrahydrodipicolinate + NADH + H+ (R04198, EC 1.17.1.8). Catalysed by 4-hydroxy-tetrahydrodipicolinate reductase: dapB (rpr22_CDS142).
* 2,3,4,5-Tetrahydrodipicolinate <=> (2S,4S)-4-Hydroxy-2,3,4,5-tetrahydrodipicolinate. 2,3,4,5-Tetrahydrodipicolinate + NADP+ + H2O <=> (2S,4S)-4-Hydroxy-2,3,4,5-tetrahydrodipicolinate + NADPH + H+ (R04199, EC 1.17.1.8). Catalysed by 4-hydroxy-tetrahydrodipicolinate reductase: dapB.
* 2,3,4,5-Tetrahydrodipicolinate <=> N-Succinyl-2-L-amino-6-oxoheptanedioate. Succinyl-CoA + 2,3,4,5-Tetrahydrodipicolinate + H2O <=> CoA + N-Succinyl-2-L-amino-6-oxoheptanedioate (R04365, EC 2.3.1.117). Catalysed by 2,3,4,5-tetrahydropyridine-2,6-dicarboxylate N-succinyltransferase: dapD (rpr22_CDS188).

Other genes on the map
* fdxB (rpr22_CDS194): Ferredoxin [K04755]

Modules complete in this genome
* Phosphate acetyltransferase-acetate kinase pathway, acetyl-CoA => acetate (M00579)
* CAM (Crassulacean acid metabolism), light (M00169)

Related pathways
* Glycolysis / Gluconeogenesis; Citrate cycle (TCA cycle); Fructose and mannose metabolism; Purine metabolism; Glycine, serine and threonine metabolism; Lysine biosynthesis; Lysine degradation; Benzoate degradation; Inositol phosphate metabolism; Pyruvate metabolism; Glyoxylate and dicarboxylate metabolism; Methane metabolism; Carbon fixation by Calvin cycle; Other carbon fixation pathways; Nicotinate and nicotinamide metabolism; Pinene, camphor and geraniol degradation; Nitrogen metabolism; Caprolactam degradation
